L-lysine biosynthesis V in Deinococcus gobiensis I-0
Subsystem of KBase model GCF_000252445.1, a genome-scale metabolic model of Deinococcus gobiensis I-0. It holds 4 reactions and 4 genes.
The model file names no subsystems; reactions are grouped by the subsystem or pathway that their identifiers have in BiGG, VMH, KEGG or MetaCyc, so a group may be only a fragment of its pathway.

1. N2-acetyl-L-aminoadipate kinase (rxn04657_c0), EC 2.7.2.-
   ATP + N2-Acetyl-L-aminoadipate ⇌ ADP + N2-Acetyl-L-aminoadipyl-delta-phosphate  (cytosol)
   Genes: DGO_RS07020

2. rxn04658 (rxn04658_c0), EC 1.2.1.-
   NADPH + H+ + N2-Acetyl-L-aminoadipyl-delta-phosphate → NADP + Phosphate + N2-Acetyl-L-aminoadipate semialdehyde  (cytosol)
   Genes: DGO_RS08125

3. rxn04659 (rxn04659_c0), EC 2.6.1.-
   L-Glutamate + N2-Acetyl-L-aminoadipate semialdehyde ⇌ 2-Oxoglutarate + N2-Acetyl-L-lysine  (cytosol)
   Genes: DGO_RS08725

4. rxn04660 (rxn04660_c0), EC 3.5.1.-
   H2O + N2-Acetyl-L-lysine ⇌ Acetate + L-Lysine  (cytosol)
   Genes: DGO_RS04685